Tryptophan metabolism in Bacillus cereus BAG1O 3
Subsystem of AGORA2 Bacillus cereus BAG1O 3, a genome-scale metabolic model of Bacillus cereus BAG1O 3, version 2.01. It holds 20 reactions and 44 genes.

reaction | equation | compartment | EC | gene rule | PMID
ACACT1r: Acetyl Coenzyme A C-Acetyltransferase | 2 Acetyl-CoA ⇌ Acetoacetyl-CoA + CoA | cytosol | 2.3.1.9 | ICA_RS21395 or (ICA_RS19775 or WP_016513200.1 or ICA_RS04290 or ICA_RS06400) or (WP_001078010.1 or WP_000552075.1 or ICA_RS04290 or ICA_RS19775 or ICA_RS06400 or WP_033657550.1) | -
AMCOXO: 2-Aminomuconate Reductase | 2-aminomuconate(2-) + H2O + H+ + NADPH → 2-oxoadipate(2-) + NADP+ + Ammonium | cytosol | 1.5.1.- | WP_000259555.1 | -
ANS: anthranilate synthase | chorismate + L-glutamine → anthranilate + L-glutamate + H+ + Pyruvate | cytosol | 4.1.3.27 | 1053169.3.3719_2.peg or 1053169.3.3720_1.peg | -
ANPRT: anthranilate phosphoribosyltransferase | anthranilate + 5-Phospho-alpha-D-ribose 1-diphosphate → Diphosphate + N-(5-Phospho-D-ribosyl)anthranilate | cytosol | 2.4.2.18 | 1053169.3.3718_5.peg | -
PRAI: phosphoribosylanthranilate isomerase | N-(5-Phospho-D-ribosyl)anthranilate ⇌ 1-(2-Carboxyphenylamino)-1-deoxy-D-ribulose 5-phosphate | cytosol | 5.3.1.24 | 1053169.3.3716_6.peg | -
IGPS: indole-3-glycerol-phosphate synthase | 1-(2-Carboxyphenylamino)-1-deoxy-D-ribulose 5-phosphate + H+ → C-(3-Indolyl)-glycerol 3-phosphate + CO2 + H2O | cytosol | 4.1.1.48 | 1053169.3.3717_9.peg | -
TRPS1: tryptophan synthase (indoleglycerol phosphate) | C-(3-Indolyl)-glycerol 3-phosphate + L-serine → Glyceraldehyde 3-phosphate + H2O + L-tryptophan | cytosol | 4.2.1.20 | 1053169.3.3714_10.peg or 1053169.3.3715_11.peg | -
TRPS3r: (1S,2R)-1-C-(indol-3-yl)glycerol 3-phosphate | C-(3-Indolyl)-glycerol 3-phosphate ⇌ Glyceraldehyde 3-phosphate + Indole | cytosol | 4.2.1.20 | (ICA_RS18045 and ICA_RS18040) or ICA_RS02135 | -
TRPS2: tryptophan synthase (indole) | Indole + L-serine → H2O + L-tryptophan | cytosol | 4.2.1.122, 4.2.1.20 | (ICA_RS18045 and ICA_RS18040) or ICA_RS02135 | -
L_TRPCOO: Tryptophan 2-monooxygenase | O2 + L-tryptophan → CO2 + H2O + Indole-3-acetamide | cytosol | 1.13.12.3 | ICA_RS14515 or ICA_RS14955 | -
TRPO2: L-Tryptophan:Oxygen 2, 3-Oxidoreductase (Decyclizing) | O2 + L-tryptophan → N-formyl-L-kynurenine | cytosol | 1.13.11.11, 1.13.11.52 | (ICA_RS10410 or WP_000661957.1) or (WP_000661957.1 or ICA_RS10410) | -
FKYNH: N-Formyl-L-Kynurenine Amidohydrolase | N-formyl-L-kynurenine + H2O → L-kynurenine + Formate + H+ | cytosol | 3.5.1.9 | ICA_RS10405 | -
ANS2: anthranilate synthase 2 | chorismate + Ammonium → anthranilate + H2O + H+ + Pyruvate | cytosol | 4.1.3.27 | (ICA_RS18065 and ICA_RS18070) or (WP_000312639.1 or ICA_RS12860) | -
FEDHPNTOR: 5-(2-Formylethyl)-4,6-dihydroxypicolinate: NADP+ Oxidoreductase | 5-(beta-Formylethyl)-4,6-dihydroxypicolinate + H2O + NADP+ ⇌ 5-(beta-Carboxyethyl)-4,6-dihydroxypicolinate + 2 H+ + NADPH | cytosol | - | ICA_RS12505 or WP_000591711.1 or WP_000414846.1 or ICA_RS05575 | -
FEDHPOR: 5-(2-Formylethyl)-4,6-dihydroxypicolinate: NAD+ Oxidoreductase | 5-(beta-Formylethyl)-4,6-dihydroxypicolinate + H2O + NAD+ ⇌ 5-(beta-Carboxyethyl)-4,6-dihydroxypicolinate + 2 H+ + NADH | cytosol | - | WP_000591711.1 or ICA_RS12505 or WP_000414846.1 or ICA_RS05575 | -
HGLUCL: 3-Hydroxy-L-glutamate 1-carboxy-lyase | 3-Hydroxy-L-glutamate + H+ ⇌ 4-Amino-3-hydroxybutanoate + CO2 | cytosol | - | WP_000747511.1 or ICA_RS18995 | -
HKYNH: 3-Hydroxy-L-Kynurenine Hydrolase | H2O + 3-hydroxy-L-kynurenine → 3-hydroxyanthranilate + L-alanine | cytosol | 3.7.1.3 | ICA_RS10400 or WP_000276261.1 | -
HMR_4227: Catalase | 2 3-hydroxyanthranilate + 4 O2 → Cinnavalininate + 2 Hydrogen peroxide + 4 H+ + 2 superoxide | cytosol | 1.11.1.6 | ICA_RS18440 or ICA_RS09165 or WP_016512645.1 or WP_001069184.1 or ICA_RS27290 | -
PCLAD: Picolinic Acid Decarboxylase | cis,cis-2-amino-3-(3-oxoprop-1-enyl)but-2-enedioate + H+ → 2-aminomuconate 6-semialdehyde(1-) + CO2 | cytosol | 4.1.1.45 | WP_000108822.1 | -
STNOMT: serotonin O-methyltransferase | 5-Methyltetrahydrofolate + Serotonin ⇌ 5-Methoxytryptamine + H+ + 5,6,7,8-Tetrahydrofolate | cytosol | - | WP_000444386.1 or ICA_RS18195 | -